methylglyoxal degradation III in an organism or community that the file does not name
Subsystem of filtered-Reactions.tbl (DriesClose/Validation-PaRMMoSaHN), a genome-scale metabolic model of an organism or community that the file does not name. It holds 23 reactions and 3 genes.

1. Glycerol:NAD+ oxidoreductase (rxn00763_c0), EC 1.1.1.1
   NAD + Glycerol ⇌ H+ + NADH + D-Glyceraldehyde  (cytosol)
   Genes: KMAKEL_02950 or KMAKEL_11665 or KMAKEL_13125
   KEGG R01036; MetaNetX MNXR95709

2. Glycerol:NADP+ oxidoreductase (rxn00765_c0), EC 1.1.1.21, 1.1.1.139
   NADP + Glycerol ⇌ H+ + NADPH + D-Glyceraldehyde  (cytosol)
   Genes: KMAKEL_02950 or KMAKEL_13125
   KEGG R01041; MetaNetX MNXR95711

3. Xylitol:NADP+ oxidoreductase (rxn01043_c0), EC 1.1.1.21, 1.1.1.139
   NADP + Xylitol ⇌ H+ + NADPH + Xylose  (cytosol)
   Genes: KMAKEL_02950 or KMAKEL_13125
   KEGG R01431; MetaNetX MNXR105261

4. L-Arabitol:NAD+ 1-oxidoreductase (rxn01290_c0), EC 1.1.1.21, 1.1.1.139
   NAD + L-Lyxitol ⇌ H+ + NADH + L-Arabinose  (cytosol)
   Genes: KMAKEL_02950 or KMAKEL_13125
   KEGG R01758; MetaNetX MNXR107157

5. L-Arabitol:NADP+ 1-oxidoreductase (rxn01291_c0), EC 1.1.1.21, 1.1.1.139
   NADP + L-Lyxitol ⇌ H+ + NADPH + L-Arabinose  (cytosol)
   Genes: KMAKEL_02950 or KMAKEL_13125
   KEGG R01759; MetaNetX MNXR107158

6. D-Glucitol:NADP+ 1-oxidoreductase (rxn01310_c0), EC 1.1.1.21, 1.1.1.139
   NADP + Sorbitol ⇌ H+ + D-Glucose + NADPH  (cytosol)
   Genes: KMAKEL_02950 or KMAKEL_13125

7. Propane-1,2-diol:NAD+ 1-oxidoreductase (rxn01879_c0), EC 1.1.1.21, 1.1.1.139
   NADP + 1,2-Propanediol ⇌ H+ + NADPH + Lactaldehyde  (cytosol)
   Genes: KMAKEL_02950 or KMAKEL_13125
   KEGG R02259, R02577; MetaNetX MNXR107414

8. Lactaldehyde:NAD+ 1-oxidoreductase (rxn01835_c0), EC 1.1.1.21, 1.1.1.139
   NAD + Lactaldehyde ⇌ H+ + NADH + 2-Oxopropanal  (cytosol)
   Genes: KMAKEL_02950 or KMAKEL_13125
   KEGG R02531, R10715; MetaNetX MNXR95715

9. (R)-Lactaldehyde:NAD+ oxidoreductase (rxn01831_c0), EC 1.1.1.21, 1.1.1.139
   NAD + D-Lactaldehyde ⇌ H+ + NADH + 2-Oxopropanal  (cytosol)
   Genes: KMAKEL_02950
   KEGG R02527; MetaNetX MNXR101008

10. Alditol:NAD+ 1-oxidoreductase (rxn06252_c0), EC 1.1.1.21, 1.1.1.139
   NAD + Alditol ⇌ H+ + NADH + Aldose  (cytosol)
   Genes: KMAKEL_02950 or KMAKEL_13125
   KEGG R02819; MetaNetX MNXR107749

11. Alditol:NADP+ 1-oxidoreductase (rxn06253_c0), EC 1.1.1.21, 1.1.1.139
   NADP + Alditol ⇌ H+ + NADPH + Aldose  (cytosol)
   Genes: KMAKEL_02950 or KMAKEL_13125
   KEGG R02820; MetaNetX MNXR107750

12. galactitol:NAD+ 1-oxidoreductase (rxn11551_c0), EC 1.1.1.21, 1.1.1.139
   H+ + NADH + Galactose ⇌ NAD + Dulcose  (cytosol)
   Genes: KMAKEL_02950 or KMAKEL_13125
   KEGG R01093; MetaNetX MNXR106821

13. galactitol:NADP+ 1-oxidoreductase (rxn11552_c0), EC 1.1.1.21, 1.1.1.139
   H+ + NADPH + Galactose ⇌ NADP + Dulcose  (cytosol)
   Genes: KMAKEL_02950 or KMAKEL_13125
   KEGG R01095; MetaNetX MNXR100003

14. galactitol:NAD+ 1-oxidoreductase (rxn15122_c0), EC 1.1.1.21, 1.1.1.139
   H+ + NADH + beta D-Galactose ⇌ NAD + Dulcose  (cytosol)
   Genes: KMAKEL_02950 or KMAKEL_13125

15. galactitol:NADP+ 1-oxidoreductase (rxn15126_c0), EC 1.1.1.21, 1.1.1.139
   H+ + NADPH + beta D-Galactose ⇌ NADP + Dulcose  (cytosol)
   Genes: KMAKEL_02950 or KMAKEL_13125

16. xylitol:NADP+ oxidoreductase (rxn15189_c0), EC 1.1.1.21, 1.1.1.139
   NADP + Xylitol ⇌ H+ + NADPH + alpha-D-Xylose  (cytosol)
   Genes: KMAKEL_02950 or KMAKEL_13125

17. xylitol:NADP+ oxidoreductase (rxn15190_c0), EC 1.1.1.21, 1.1.1.139
   NADP + Xylitol ⇌ H+ + NADPH + beta-D-Xylose  (cytosol)
   Genes: KMAKEL_02950 or KMAKEL_13125

18. L-Arabitol:NAD+ 1-oxidoreductase (rxn15238_c0), EC 1.1.1.21, 1.1.1.139
   NAD + L-Lyxitol ⇌ H+ + NADH + beta-L-Arabinose  (cytosol)
   Genes: KMAKEL_02950 or KMAKEL_13125

19. L-Arabitol:NADP+ 1-oxidoreductase (rxn15240_c0), EC 1.1.1.21, 1.1.1.139
   NADP + L-Lyxitol ⇌ H+ + NADPH + beta-L-Arabinose  (cytosol)
   Genes: KMAKEL_02950 or KMAKEL_13125

20. L-Arabitol:NAD+ 1-oxidoreductase (rxn15239_c0), EC 1.1.1.21, 1.1.1.139
   NAD + L-Lyxitol ⇌ H+ + NADH + alpha-L-Arabinose  (cytosol)
   Genes: KMAKEL_02950 or KMAKEL_13125

21. L-Arabitol:NADP+ 1-oxidoreductase (rxn15241_c0), EC 1.1.1.21, 1.1.1.139
   NADP + L-Lyxitol ⇌ H+ + NADPH + alpha-L-Arabinose  (cytosol)
   Genes: KMAKEL_02950 or KMAKEL_13125

22. Propane-1,2-diol:NAD+ 1-oxidoreductase (rxn15345_c0), EC 1.1.1.21, 1.1.1.139
   NADP + (2S)-propane-1,2-diol ⇌ H+ + NADPH + L-Lactaldehyde  (cytosol)
   Genes: KMAKEL_02950 or KMAKEL_13125

23. Propane-1,2-diol:NAD+ 1-oxidoreductase (rxn15346_c0), EC 1.1.1.21, 1.1.1.139
   NADP + (R)-1,2-Propanediol ⇌ H+ + NADPH + D-Lactaldehyde  (cytosol)
   Genes: KMAKEL_02950 or KMAKEL_13125

Genes: KMAKEL_02950, KMAKEL_11665, KMAKEL_13125